One subsystem of Lreu_TMW1_112 (Lactobacillus_reuteri_MM41A_GEM), a genome-scale metabolic model of Limosilactobacillus reuteri: 5 reactions and 3 genes.
The model file names no subsystems; reactions are grouped by the subsystem or pathway that their identifiers have in BiGG, VMH, KEGG or MetaCyc, so a group may be only a fragment of its pathway.

- D-Alanyl-D-alanine + ATP + UDP-N-acetylmuramoyl-L-alanyl-D-glutamyl-L-lysine -> ADP + Phosphate + UDP-N-acetylmuramoyl-L-alanyl-D-glutamyl-L-lysyl-D-alanyl-D-alanine in the cytosol. UDP N acetylmuramoyl L alanyl D glutamyl L lysyl D alanyl D alanine synthetase alpha glutamate (EC 6.3.2.10, 6.3.2.4), encoded by HF82_RS00790.
- UDP-N-acetylmuramoyl-L-alanyl-D-glutamyl-L-lysyl-D-alanyl-D-alanine + Undecaprenyl phosphate -> Undecaprenyl-diphospho-N-acetylmuramoyl-L-alanyl-D-glutamyl-L-lysyl-D-alanyl-D-alanine + UMP in the cytosol. Phospho N acetylmuramoyl pentapeptide transferase alpha glutamate (EC 2.7.8.13), encoded by HF82_RS03965.
- Undecaprenyl-diphospho-N-acetylmuramoyl-L-alanyl-D-glutamyl-L-lysyl-D-alanyl-D-alanine + UDP-N-acetyl-D-glucosamine -> H+ + Undecaprenyl-diphospho-N-acetylmuramoyl-(N-acetylglucosamine)-L-alanyl-D-glutamyl-L-lysyl-D-alanyl-D-alanine + UDP in the cytosol. UDP N acetylglucosamine N acetylmuramyl pentapeptide pyrophosphoryl undecaprenol N acetylglucosamine transferase (EC 2.4.1.227), encoded by HF82_RS03975.
- D-Alanyl-D-alanine + ATP + UDP-N-acetylmuramoyl-L-alanyl-gamma-D-glutamyl-L-lysine -> ADP + H+ + Phosphate + UDP-N-acetylmuramoyl-L-alanyl-gamma-D-glutamyl-L-lysyl-D-alanyl-D-alanine in the cytosol. UDP-N-acetylmuramoyl-L-alanyl-D-glutamyl-L-lysyl-D-alanyl-D-alanine synthetase (gamma-glutamate) (EC 6.3.2.10), encoded by HF82_RS00790.
- D Alanyl D lactate [default] + ATP [cytosol] + UDP-N-acetylmuramoyl-L-alanyl-D-gamma-glutamyl-meso-2,6-diaminopimelate [cytosol] -> ADP [cytosol] + H+ [cytosol] + Phosphate [cytosol] + UDP N acetylmuramoyl L alanyl D glutamyl meso 2 6 diaminopimeloyl D alanyl D lactate [default]. UDP N acetylmuramoyl L alanyl D glutamyl meso 2 6 diaminopimeloyl D alanyl D lactate synthetase, encoded by HF82_RS00790.

Genes: HF82_RS03965, HF82_RS03975, HF82_RS00790

Subsystem: Peptidoglycan Metabolism